Inorganic Ion Transport and Metabolism in an organism or community that the file does not name
Subsystem of ML_bin_5_pep (JianfengLiu1/Biohydrogen_GEMs_iMeta), a genome-scale metabolic model of an organism or community that the file does not name. It holds 9 reactions and 4 genes.
The model file names no subsystems; reactions are grouped by the subsystem or pathway that their identifiers have in BiGG, VMH, KEGG or MetaCyc, so a group may be only a fragment of its pathway.

- 2 Citrate + Iron (Fe3+) => Fe(III)dicitrate in the extracellular space. Dicitrate Fe(III) binding (spontaneous), spontaneous (no gene).
- Hydrogen sulfide + 2 O2 => 2 H+ + Sulfate in the cytosol. Hydrogen sulfide oxidation, spontaneous (no gene).
- H+ [periplasm] + Sodium [cytosol] => H+ [cytosol] + Sodium [periplasm]. Sodium transport out via proton antiport (cytoplasm to periplasm), encoded by ML_bin_5_GM001188.
- Ammonium [periplasm] <=> Ammonium [cytosol]. Ammonia reversible transport (periplasm), spontaneous (no gene).
- O2 [periplasm] <=> O2 [cytosol]. O2 transport via diffusion (periplasm), spontaneous (no gene).
- ATP [cytosol] + H2O [cytosol] + Phosphate [periplasm] => ADP [cytosol] + H+ [cytosol] + 2 Phosphate [cytosol]. Phosphate transport via ABC system (uptake, periplasm) (EC 3.6.3.27), encoded by ML_bin_5_GM001754.
- 2 ATP + 2 Citrate + 3 H+ + Ornithine => 2 AMP + 2 Diphosphate + Staphyloferrin A in the cytosol. Staphyloferrin A synthase, no gene assigned.
- H+ [periplasm] + Potassium [periplasm] => H+ [cytosol] + Potassium [cytosol]. Potassium transport in via proton symport (periplasm), encoded by ML_bin_5_GM002020.
- H+ [periplasm] + Potassium [cytosol] => H+ [cytosol] + Potassium [periplasm]. Potassium transport out via proton antiport (periplasm), encoded by ML_bin_5_GM002190.

Genes: ML_bin_5_GM002020, ML_bin_5_GM002190, ML_bin_5_GM001188, ML_bin_5_GM001754